One subsystem of iCN718 strain model 470.771, a genome-scale metabolic model of Acinetobacter baumannii strain 470.771: 3 reactions and 6 genes.

reaction | equation | compartment | EC | gene rule | PMID
L-glutamate transport via ABC system | ATP C10H12N5O13P3 [cytosol] + L-Glutamate [extracellular space] + H2O [cytosol] → ADP C10H12N5O10P2 [cytosol] + L-Glutamate [cytosol] + H+ [cytosol] + Phosphate [cytosol] | several | 3.6.3.21 | artP and ABAYE2160 and ABAYE2161 and ABAYE2159 | -
Intracellular transport | L-Glutamate [cytosol] → L-Glutamate [endoplasmic reticulum] | several | - | - | -
Na+/glutamate symport | L-Glutamate [extracellular space] + Sodium [extracellular space] → L-Glutamate [cytosol] + Sodium [cytosol] | several | - | ABAYE1309 or ABAYE2187 | -

Subsystem: GLU transport